Phenylalanine metabolism in Helicobacter cinaedi CCUG 18818 = ATCC BAA-847
Subsystem of 1206745.3 (emmamglass/PATHGENN), a genome-scale metabolic model of Helicobacter cinaedi CCUG 18818 = ATCC BAA-847. It holds 9 reactions and 9 genes.
The model file names no subsystems; reactions are grouped by the subsystem or pathway that their identifiers have in BiGG, VMH, KEGG or MetaCyc, so a group may be only a fragment of its pathway.
Identifiers like lagg:B0E33_10030 are KEGG genes, often of other species, which seem to stand in for this genome's matching genes.

reaction | equation | compartment | EC | gene rule | PMID
rxn32389_c: 2-phenylacetamide amidohydrolase | 2-Phenylacetamide + H2O + H+ ⇌ PACT + NH3 | cytosol | 3.5.1.4 | lagg:B0E33_10030 | -
rxn30045_c: Phenylacetate-Coa Ligase | ATP + CoA + PACT → Phenylacetyl-CoA + PPi + AMP + 2 H+ | cytosol | 6.2.1.30 | dalk:DSCA_28400 or carg:RSJ17_18315 | -
rxn04999_c: phenylacetyl-CoA:quinone oxidoreductase | H2O + 2 Chinone + Phenylacetyl-CoA ⇌ Phenylglyoxylyl-CoA + 2 Quinol | cytosol | 1.17.5.1 | azi:AzCIB_2846 | -
rxn05047_c: phenylglyoxylyl-CoA hydrolase | H2O + Phenylglyoxylyl-CoA → Benzoylformate + CoA + H+ | cytosol | 3.1.2.25 | azi:AzCIB_2846 | -
rxn04604_c: 2-hydroxy-6-ketononotrienedioate hydrolase | 2-Hydroxy-6-ketononatrienedioate + H2O → Oxopent-4-enoate + H+ + Fumarate | cytosol | 3.7.1.-, 3.7.1.14 | crx:CRECT_1183 | -
rxn01895_c: 2-Hydroxy-6-Oxonona-2,4-Diene-1,9-Dioate Succinylhydrolase | 2-Hydroxy-6-oxonona-2,4-diene-1,9-dioate + H2O → Succinate + H+ + Oxopent-4-enoate | cytosol | 3.7.1.-, 3.7.1.14 | crx:CRECT_1183 | -
rxn38254_c: Phenylalanine Transaminase | L-Glutamate + Phenylpyruvate ⇌ 2-Oxoglutarate + L-Phenylalanine | cytosol | 2.6.1.1, 2.6.1.5, 2.6.1.57 | hcb:HCBAA847_0327 or hcb:HCBAA847_1115 | -
rxn33688_c: Caffeoyl-CoA O-methyltransferase | Caffeoyl-CoA + S-Adenosyl-L-methionine ⇌ Feruloyl-CoA + S-Adenosyl-homocysteine + H+ | cytosol | 2.1.1.104 | cff:CFF8240_1591 | -
rxn01037_c: N-Benzoylglycine amidohydrolase | Hippurate + H2O ⇌ Glycine + Benzoate | cytosol | 3.5.1.32 | rpj:N234_10820 | -